A KEGG organism pathway
Organism: Bifidobacterium lemurum (Prokaryotes > Bacteria > Actinomycetota > Bifidobacterium) (part 3 of 4)
Genes are placed on KEGG's reference pathway by orthology. The organism may not use every step.

Further reactions
Ammonia <=> L-Glutamine. ATP + L-Glutamate + Ammonia <=> ADP + Orthophosphate + L-Glutamine (R00253, EC 6.3.1.2). Catalysed by glutamine synthetase: BL8807_00410, glnA (BL8807_07870).
Very-long-chain acyl-CoA <=> Very-long-chain alpha-carboxyacyl-CoA. ATP + Very-long-chain acyl-CoA + HCO3- <=> ADP + Orthophosphate + Very-long-chain alpha-carboxyacyl-CoA (R13256, EC 6.4.1.-). Catalysed by acetyl-CoA/propionyl-CoA/long-chain acyl-CoA carboxylase, biotin carboxylase, biotin carboxyl carrier protein: BL8807_02560.
Chorismate <=> Anthranilate. Chorismate + Ammonia <=> Anthranilate + Pyruvate + H2O (R00985, EC 4.1.3.27). Catalysed by anthranilate synthase component I: trpE (BL8807_09415).
Chorismate <=> Anthranilate. Chorismate + L-Glutamine <=> Anthranilate + Pyruvate + L-Glutamate (R00986, EC 4.1.3.27). Catalysed by anthranilate synthase component I: trpE.
Anthranilate <=> N-(5-Phospho-D-ribosyl)anthranilate. N-(5-Phospho-D-ribosyl)anthranilate + Diphosphate <=> Anthranilate + 5-Phospho-alpha-D-ribose 1-diphosphate (R01073, EC 2.4.2.18). Catalysed by anthranilate phosphoribosyltransferase: trpD (BL8807_11545).
N-(5-Phospho-D-ribosyl)anthranilate <=> 1-(2-Carboxyphenylamino)-1-deoxy-D-ribulose 5-phosphate (R03509, EC 5.3.1.24). Catalysed by phosphoribosylanthranilate isomerase: BL8807_05355; phosphoribosyl isomerase A: priA.
Indoleglycerol phosphate <=> L-Tryptophan. L-Serine + Indoleglycerol phosphate <=> L-Tryptophan + D-Glyceraldehyde 3-phosphate + H2O (R02722, EC 4.2.1.20). Catalysed by tryptophan synthase alpha chain: BL8807_09450; tryptophan synthase beta chain: BL8807_09445.
O-Phospho-L-homoserine <=> L-Threonine. O-Phospho-L-homoserine + H2O <=> L-Threonine + Orthophosphate (R01466, EC 4.2.3.1). Catalysed by threonine synthase: BL8807_08100.
L-Ribulose 5-phosphate <=> D-Xylulose 5-phosphate (R05850, EC 5.1.3.4). Catalysed by L-ribulose-5-phosphate 4-epimerase: BL8807_02185.
L-Serine <=> Pyruvate. L-Serine <=> Pyruvate + Ammonia (R00220, EC 4.3.1.17, 4.3.1.19). Catalysed by L-serine dehydratase: BL8807_08315; threonine dehydratase: BL8807_03650.
3-Aminopropanal <=> beta-Alanine. 3-Aminopropanal + NAD+ + H2O <=> beta-Alanine + NADH + H+ (R00904, EC 1.2.1.3). Catalysed by aldehyde dehydrogenase (NAD+): BL8807_07295.
dTDP-glucose <=> dTDP-4-oxo-6-deoxy-D-glucose. dTDP-glucose <=> dTDP-4-oxo-6-deoxy-D-glucose + H2O (R06513, EC 4.2.1.46). Catalysed by dTDP-glucose 4,6-dehydratase: rfbB (BL8807_01870).
L-Glutamate + L-Cysteine <=> gamma-L-Glutamyl-L-cysteine. ATP + L-Glutamate + L-Cysteine <=> ADP + Orthophosphate + gamma-L-Glutamyl-L-cysteine (R00894, EC 6.3.2.2). Catalysed by glutamate---cysteine ligase: BL8807_01020.
1D-myo-Inositol 3-phosphate <=> myo-Inositol. 1D-myo-Inositol 3-phosphate + H2O <=> myo-Inositol + Orthophosphate (R01187, EC 3.1.3.25). Catalysed by myo-inositol-1(or 4)-monophosphatase: BL8807_07560.
N4-Acetylaminobutanal <=> 4-Acetamidobutanoate. N4-Acetylaminobutanal + NAD+ + H2O <=> 4-Acetamidobutanoate + NADH + H+ (R05050, EC 1.2.1.3). Catalysed by aldehyde dehydrogenase (NAD+): BL8807_07295.
Dihydrolipoylprotein <=> Lipoylprotein. Dihydrolipoylprotein + NAD+ <=> Lipoylprotein + NADH + H+ (R03815, EC 1.8.1.4). Catalysed by dihydrolipoyl dehydrogenase: lpdA.
1-Acyl-sn-glycerol 3-phosphate <=> Phosphatidate. Phosphatidate + CoA <=> 1-Acyl-sn-glycerol 3-phosphate + Acyl-CoA (R02241, EC 2.3.1.51). Catalysed by 1-acyl-sn-glycerol-3-phosphate acyltransferase: BL8807_11425.
2,5-Dioxopentanoate <=> 2-Oxoglutarate. 2,5-Dioxopentanoate + NADP+ + H2O <=> 2-Oxoglutarate + NADPH + H+ (R00264, EC 1.2.1.3). Catalysed by aldehyde dehydrogenase (NAD+): BL8807_07295.
(S)-1-Pyrroline-5-carboxylate <=> L-Proline. L-Proline + NAD+ <=> (S)-1-Pyrroline-5-carboxylate + NADH + H+ (R01248, EC 1.5.1.2). Catalysed by pyrroline-5-carboxylate reductase: proC.
L-Arogenate <=> L-Phenylalanine. L-Arogenate <=> L-Phenylalanine + H2O + CO2 (R00691, EC 4.2.1.51). Catalysed by chorismate mutase / prephenate dehydratase: BL8807_11790.
UDP-glucuronate <=> UDP-D-xylose. UDP-glucuronate <=> UDP-D-xylose + CO2 (R01384, EC 4.1.1.35). Catalysed by UDP-glucuronate decarboxylase: BL8807_03325.
UDP-alpha-D-galactose <=> UDP-alpha-D-galactofuranose (R00505, EC 5.4.99.9). Catalysed by UDP-galactopyranose mutase: glf (BL8807_02990), glf (BL8807_03355).
Hexadecanoic acid <=> Palmitoyl-CoA. ATP + Hexadecanoic acid + CoA <=> AMP + Palmitoyl-CoA + Diphosphate (R01280, EC 6.2.1.3). Catalysed by long-chain-fatty-acid---CoA ligase: BL8807_02150, BL8807_09280, BL8807_09305, BL8807_10150.
D-Ribose 5-phosphate <=> 5-Phospho-alpha-D-ribose 1-diphosphate. ATP + D-Ribose 5-phosphate <=> AMP + 5-Phospho-alpha-D-ribose 1-diphosphate (R01049, EC 2.7.6.1). Catalysed by ribose-phosphate pyrophosphokinase: BL8807_05490, BL8807_08790.
D-Ribose 5-phosphate + D-Glyceraldehyde 3-phosphate + L-Glutamine <=> Pyridoxal phosphate. D-Ribose 5-phosphate + D-Glyceraldehyde 3-phosphate + L-Glutamine <=> Pyridoxal phosphate + L-Glutamate + 3 H2O + Orthophosphate (R10089, EC 4.3.3.6). Catalysed by pyridoxal 5'-phosphate synthase pdxS subunit: pdxS (BL8807_02145); pyridoxal 5'-phosphate synthase pdxT subunit: pdxT (BL8807_02140).
2-Oxoadipate <=> Glutaryl-CoA. 2-Oxoadipate + CoA + NAD+ <=> Glutaryl-CoA + CO2 + NADH + H+ (R01933, EC 1.2.1.-). Catalysed by dihydrolipoyl dehydrogenase: lpdA.
Retinol <=> Retinal. Retinol + NAD+ <=> Retinal + NADH + H+ (R02124, EC 1.1.1.1). Catalysed by alcohol dehydrogenase: BL8807_09945, BL8807_11130.
CoA <=> Acyl-carrier protein. CoA + Apo-[acyl-carrier protein] <=> Adenosine 3',5'-bisphosphate + Acyl-carrier protein (R01625, EC 2.7.8.7). Catalysed by holo-[acyl-carrier protein] synthase: BL8807_02535.
Propanoyl-CoA <=> Propanoyl phosphate. Propanoyl-CoA + Orthophosphate <=> Propanoyl phosphate + CoA (R00921, EC 2.3.1.8). Catalysed by phosphate acetyltransferase: pta.
L-Glutamate <=> L-Glutamine. L-Glutamine + H2O <=> L-Glutamate + Ammonia (R00256, EC 6.3.5.5). Catalysed by carbamoyl-phosphate synthase large subunit: carB; carbamoyl-phosphate synthase small subunit: carA.
L-Glutamate <=> D-Glutamate (R00260, EC 5.1.1.3). Catalysed by glutamate racemase: BL8807_00675.
2-Oxoglutarate <=> L-Glutamate. 2 L-Glutamate + NADP+ <=> L-Glutamine + 2-Oxoglutarate + NADPH + H+ (R00114, EC 1.4.1.13). Catalysed by glutamate synthase (NADPH) large chain: gltB; glutamate synthase (NADPH) small chain: BL8807_10080.
(4R)-4-Hydroxy-2-oxoglutarate <=> L-erythro-4-Hydroxyglutamate. L-erythro-4-Hydroxyglutamate + 2-Oxoglutarate <=> (4R)-4-Hydroxy-2-oxoglutarate + L-Glutamate (R05052, EC 2.6.1.1). Catalysed by aspartate aminotransferase: BL8807_02665, BL8807_03825.
Pyridoxine <=> Pyridoxine phosphate. ATP + Pyridoxine <=> ADP + Pyridoxine phosphate (R01909, EC 2.7.1.35). Catalysed by pyridoxine kinase: BL8807_10725.
Glycine <=> L-Threonine. L-Threonine <=> Glycine + Acetaldehyde (R00751, EC 4.1.2.48). Catalysed by threonine aldolase: BL8807_07420.
Acetaldehyde <=> Acetate. Acetaldehyde + NAD+ + H2O <=> Acetate + NADH + H+ (R00710, EC 1.2.1.3). Catalysed by aldehyde dehydrogenase (NAD+): BL8807_07295.
Acetaldehyde <=> Phosphonoacetaldehyde. Phosphonoacetaldehyde + H2O <=> Acetaldehyde + Orthophosphate (R00747, EC 3.11.1.1). Catalysed by phosphonoacetaldehyde hydrolase: BL8807_07150.
Pyruvate <=> Acetyl-CoA. Pyruvate + CoA + NAD+ <=> Acetyl-CoA + CO2 + NADH + H+ (R00209, EC 1.2.1.104). Catalysed by dihydrolipoyl dehydrogenase: lpdA.
Pyruvate <=> Acetyl-CoA. Acetyl-CoA + Formate <=> CoA + Pyruvate (R00212, EC 2.3.1.54). Catalysed by formate C-acetyltransferase: pflB (BL8807_10955).
Pyruvate <=> (S)-Lactate. (S)-Lactate + NAD+ <=> Pyruvate + NADH + H+ (R00703, EC 1.1.1.27). Catalysed by L-lactate dehydrogenase: BL8807_00335, BL8807_10510.
Pyruvate <=> L-Cysteine. L-Cysteine + H2O <=> Hydrogen sulfide + Pyruvate + Ammonia (R00782, EC 4.4.1.13). Catalysed by cysteine-S-conjugate beta-lyase: BL8807_03420, BL8807_10770, BL8807_11045.
L-Cystine <=> Thiocysteine. L-Cystine + H2O <=> Pyruvate + Ammonia + Thiocysteine (R02408, EC 4.4.1.13). Catalysed by cysteine-S-conjugate beta-lyase: BL8807_03420, BL8807_10770, BL8807_11045.
L-Cysteate <=> 3-Sulfopyruvate. L-Cysteate + 2-Oxoglutarate <=> 3-Sulfopyruvate + L-Glutamate (R02433, EC 2.6.1.1). Catalysed by aspartate aminotransferase: BL8807_02665, BL8807_03825.
D-Alanine <=> D-Alanyl-D-alanine. ATP + 2 D-Alanine <=> ADP + Orthophosphate + D-Alanyl-D-alanine (R01150, EC 6.3.2.4). Catalysed by D-alanine-D-alanine ligase: BL8807_05855.
3-Sulfinylpyruvate <=> 3-Sulfino-L-alanine. 3-Sulfino-L-alanine + 2-Oxoglutarate <=> 3-Sulfinylpyruvate + L-Glutamate (R02619, EC 2.6.1.1). Catalysed by aspartate aminotransferase: BL8807_02665, BL8807_03825.
Mercaptopyruvate <=> L-Cysteine. L-Cysteine + 2-Oxoglutarate <=> Mercaptopyruvate + Glutamate (R00896, EC 2.6.1.1). Catalysed by aspartate aminotransferase: BL8807_02665, BL8807_03825.
Phosphoenolpyruvate <=> Pyruvate. Nucleoside triphosphate + Pyruvate <=> NDP + Phosphoenolpyruvate (R02320, EC 2.7.1.40). Catalysed by pyruvate kinase: pyk.
2-Oxoglutarate <=> Succinyl-CoA. 2-Oxoglutarate + CoA + NAD+ <=> Succinyl-CoA + CO2 + NADH + H+ (R08549, EC 1.2.1.105). Catalysed by dihydrolipoyl dehydrogenase: lpdA.
(S)-Methylmalonate semialdehyde <=> Methylmalonate. (S)-Methylmalonate semialdehyde + NAD+ + H2O <=> Methylmalonate + NADH + H+ (R03869, EC 1.2.1.3). Catalysed by aldehyde dehydrogenase (NAD+): BL8807_07295.
2-Phenylacetamide <=> Phenylacetic acid. 2-Phenylacetamide + H2O <=> Phenylacetic acid + Ammonia (R02540, EC 3.5.1.4). Catalysed by amidase: BL8807_02620.
Mandelonitrile <=> Prunasin. Prunasin + H2O <=> Mandelonitrile + D-Glucose (R02558, EC 3.2.1.21). Catalysed by beta-glucosidase: BL8807_00855, BL8807_00910, BL8807_00960, BL8807_02400, BL8807_02595, BL8807_03160, BL8807_03215, BL8807_03840, BL8807_03850, BL8807_03885, BL8807_03910, BL8807_03915, BL8807_03935, BL8807_04130, BL8807_04160, BL8807_04185, BL8807_04200, BL8807_04290, BL8807_04590, BL8807_04930, BL8807_10165, BL8807_10170, BL8807_11115, BL8807_11175, BL8807_11255; beta-glucosidase: BL8807_01875, BL8807_03180, BL8807_04690.
Prunasin <=> Amygdalin. Prunasin + D-Glucose <=> Amygdalin + H2O (R02985, EC 3.2.1.21). Catalysed by beta-glucosidase: BL8807_00855, BL8807_00910, BL8807_00960, BL8807_02400, BL8807_02595, BL8807_03160, BL8807_03215, BL8807_03840, BL8807_03850, BL8807_03885, BL8807_03910, BL8807_03915, BL8807_03935, BL8807_04130, BL8807_04160, BL8807_04185, BL8807_04200, BL8807_04290, BL8807_04590, BL8807_04930, BL8807_10165, BL8807_10170, BL8807_11115, BL8807_11175, BL8807_11255; beta-glucosidase: BL8807_01875, BL8807_03180, BL8807_04690.
Isoquercitrin <=> Rutin. Rutin + H2O <=> Isoquercitrin + beta-L-Rhamnose (R13063, EC 3.2.1.40). Catalysed by alpha-L-rhamnosidase: BL8807_00875.
Quercetin <=> Isoquercitrin. Isoquercitrin + H2O <=> Quercetin + beta-D-Glucose (R13065, EC 3.2.1.21). Catalysed by beta-glucosidase: BL8807_00855, BL8807_00910, BL8807_00960, BL8807_02400, BL8807_02595, BL8807_03160, BL8807_03215, BL8807_03840, BL8807_03850, BL8807_03885, BL8807_03910, BL8807_03915, BL8807_03935, BL8807_04130, BL8807_04160, BL8807_04185, BL8807_04200, BL8807_04290, BL8807_04590, BL8807_04930, BL8807_10165, BL8807_10170, BL8807_11115, BL8807_11175, BL8807_11255; beta-glucosidase: BL8807_01875, BL8807_03180, BL8807_04690.
Itaconate <=> Itaconyl-CoA. ATP + Itaconate + CoA <=> ADP + Orthophosphate + Itaconyl-CoA (R02404, EC 6.2.1.5). Catalysed by succinyl-CoA synthetase alpha subunit: sucD; succinyl-CoA synthetase beta subunit: sucC.
GTP <=> Guanosine 3'-diphosphate 5'-triphosphate. ATP + GTP <=> AMP + Guanosine 3'-diphosphate 5'-triphosphate (R00429, EC 2.7.6.5). Catalysed by GTP diphosphokinase / guanosine-3',5'-bis(diphosphate) 3'-diphosphatase: BL8807_11310; GTP pyrophosphokinase: BL8807_11625.
Guanosine 3'-diphosphate 5'-triphosphate <=> Guanosine 3',5'-bis(diphosphate). Guanosine 3'-diphosphate 5'-triphosphate + H2O <=> Guanosine 3',5'-bis(diphosphate) + Orthophosphate (R03409, EC 3.6.1.11, 3.6.1.40). Catalysed by exopolyphosphatase / guanosine-5'-triphosphate,3'-diphosphate pyrophosphatase: BL8807_08290.
Guanosine 3',5'-bis(diphosphate) <=> GDP. Guanosine 3',5'-bis(diphosphate) + H2O <=> GDP + Diphosphate (R00336, EC 3.1.7.2). Catalysed by GTP diphosphokinase / guanosine-3',5'-bis(diphosphate) 3'-diphosphatase: BL8807_11310.
GDP <=> GTP. GTP + Pyruvate <=> GDP + Phosphoenolpyruvate (R00430, EC 2.7.1.40). Catalysed by pyruvate kinase: pyk.
GTP <=> 3',5'-Cyclic GMP. GTP <=> 3',5'-Cyclic GMP + Diphosphate (R00434, EC 4.6.1.1). Catalysed by adenylate cyclase: BL8807_05820.
Guanine <=> GMP. GMP + Diphosphate <=> Guanine + 5-Phospho-alpha-D-ribose 1-diphosphate (R01229, EC 2.4.2.22, 2.4.2.8). Catalysed by hypoxanthine phosphoribosyltransferase: hpt (BL8807_01590); xanthine phosphoribosyltransferase: BL8807_10375.
Xanthine <=> Xanthosine 5'-phosphate. Xanthosine 5'-phosphate + Diphosphate <=> Xanthine + 5-Phospho-alpha-D-ribose 1-diphosphate (R02142, EC 2.4.2.22, 2.4.2.8). Catalysed by hypoxanthine phosphoribosyltransferase: hpt; xanthine phosphoribosyltransferase: BL8807_10375.
Xanthosine 5'-phosphate <=> Xanthosine. Xanthosine 5'-phosphate + H2O <=> Xanthosine + Orthophosphate (R02719, EC 3.1.3.5). Catalysed by 5'-nucleotidase: BL8807_07760.
dGTP <=> dGMP. dGTP + H2O <=> dGMP + Diphosphate (R01855, EC 3.6.1.-). Catalysed by XTP/dITP diphosphohydrolase: BL8807_02260.
dGTP <=> Deoxyguanosine. dGTP + H2O <=> Deoxyguanosine + Triphosphate (R01856, EC 3.1.5.1). Catalysed by dGTPase: BL8807_07140.
Deoxyguanosine <=> dGMP. dGMP + H2O <=> Deoxyguanosine + Orthophosphate (R01968, EC 3.1.3.5). Catalysed by 5'-nucleotidase: BL8807_07760.
GTP <=> dGTP. GTP + Formate <=> dGTP + CO2 + H2O (R11633, EC 1.1.98.6). Catalysed by ribonucleoside-triphosphate reductase (formate): nrdD (BL8807_01040).
Dihydrofolate <=> Folate. Dihydrofolate + NAD+ <=> Folate + NADH + H+ (R02235, EC 1.5.1.3). Catalysed by dihydrofolate reductase: BL8807_06765.
Folate <=> Tetrahydrofolate. Tetrahydrofolate + 2 NAD+ <=> Folate + 2 NADH + 2 H+ (R00937, EC 1.5.1.3). Catalysed by dihydrofolate reductase: BL8807_06765.
Folinic acid <=> 5,10-Methenyltetrahydrofolate. ATP + Folinic acid + H+ <=> ADP + Orthophosphate + 5,10-Methenyltetrahydrofolate (R02301, EC 6.3.3.2). Catalysed by 5-formyltetrahydrofolate cyclo-ligase: BL8807_06115.
Tetrahydrofolate <=> 10-Formyltetrahydrofolate. L-Methionyl-tRNA + 10-Formyltetrahydrofolate <=> Tetrahydrofolate + N-Formylmethionyl-tRNA (R03940, EC 2.1.2.9). Catalysed by methionyl-tRNA formyltransferase: BL8807_07535.
Folate <=> Tetrahydrofolate. Tetrahydrofolate + 2 NADP+ <=> Folate + 2 NADPH + 2 H+ (R00940, EC 1.5.1.3). Catalysed by dihydrofolate reductase: BL8807_06765.
Dihydrofolate <=> Folate. Dihydrofolate + NADP+ <=> Folate + NADPH + H+ (R02236, EC 1.5.1.3). Catalysed by dihydrofolate reductase: BL8807_06765.
L-Methionine <=> Methanethiol. O-Acetyl-L-homoserine + Methanethiol <=> L-Methionine + Acetate (R00651, EC 2.5.1.49). Catalysed by O-acetylhomoserine (thiol)-lyase: BL8807_09795, BL8807_10720.
Adenylyl sulfate <=> P1,P4-Bis(5'-adenosyl)tetraphosphate. Adenylyl sulfate + ATP <=> Sulfate + P1,P4-Bis(5'-adenosyl)tetraphosphate (R01618, EC 2.7.7.53). Catalysed by ATP adenylyltransferase: BL8807_09625.
Adenosine <=> Adenine. Adenosine + Orthophosphate <=> Adenine + alpha-D-Ribose 1-phosphate (R01561, EC 2.4.2.1). Catalysed by purine-nucleoside/S-methyl-5'-thioadenosine phosphorylase / adenosine deaminase: BL8807_05945.
AMP <=> Adenine. AMP + Diphosphate <=> Adenine + 5-Phospho-alpha-D-ribose 1-diphosphate (R00190, EC 2.4.2.7). Catalysed by adenine phosphoribosyltransferase: BL8807_09595.
P1,P4-Bis(5'-adenosyl)tetraphosphate <=> ADP. ADP + ATP <=> Orthophosphate + P1,P4-Bis(5'-adenosyl)tetraphosphate (R00126, EC 2.7.7.53). Catalysed by ATP adenylyltransferase: BL8807_09625.
ATP <=> 3',5'-Cyclic AMP. ATP <=> 3',5'-Cyclic AMP + Diphosphate (R00089, EC 4.6.1.1). Catalysed by adenylate cyclase: BL8807_05820.
dATP <=> dADP. dATP + Pyruvate <=> dADP + Phosphoenolpyruvate (R01138, EC 2.7.1.40). Catalysed by pyruvate kinase: pyk.
dADP <=> dAMP. ATP + dAMP <=> ADP + dADP (R01547, EC 2.7.4.3). Catalysed by adenylate kinase: BL8807_06395.
dAMP <=> Deoxyadenosine. dAMP + H2O <=> Deoxyadenosine + Orthophosphate (R02088, EC 3.1.3.5). Catalysed by 5'-nucleotidase: BL8807_07760.
ATP <=> dATP. ATP + Formate <=> dATP + CO2 + H2O (R11634, EC 1.1.98.6). Catalysed by ribonucleoside-triphosphate reductase (formate): nrdD.
1-(5'-Phosphoribosyl)-5-amino-4-imidazolecarboxamide <=> 5-Amino-4-imidazolecarboxyamide. 1-(5'-Phosphoribosyl)-5-amino-4-imidazolecarboxamide + Diphosphate <=> 5-Amino-4-imidazolecarboxyamide + 5-Phospho-alpha-D-ribose 1-diphosphate (R04378, EC 2.4.2.7). Catalysed by adenine phosphoribosyltransferase: BL8807_09595.
Hypoxanthine <=> Adenine. Adenine + H2O <=> Hypoxanthine + Ammonia (R01244, EC 3.5.4.2). Catalysed by adenine deaminase: BL8807_01060.
IMP <=> Hypoxanthine. IMP + Diphosphate <=> Hypoxanthine + 5-Phospho-alpha-D-ribose 1-diphosphate (R01132, EC 2.4.2.8). Catalysed by hypoxanthine phosphoribosyltransferase: hpt.
Dimethylallyl diphosphate <=> tRNA containing 6-isopentenyladenosine. Dimethylallyl diphosphate + tRNA adenine <=> Diphosphate + tRNA containing 6-isopentenyladenosine (R01122, EC 2.5.1.75). Catalysed by tRNA dimethylallyltransferase: miaA (BL8807_11615).
3-Methyl-2-oxobutanoic acid <=> L-Valine. L-Valine + Pyruvate <=> 3-Methyl-2-oxobutanoic acid + L-Alanine (R01215, EC 2.6.1.66). Catalysed by alanine-synthesizing transaminase: BL8807_09750.
2-Oxobutanoate <=> Propanoyl-CoA. 2-Oxobutanoate + CoA <=> Propanoyl-CoA + Formate (R06987, EC 2.3.1.54). Catalysed by formate C-acetyltransferase: pflB.
alpha-D-Glucose <=> D-Fructose (R00878, EC 5.3.1.5). Catalysed by xylose isomerase: xylA (BL8807_01545).
D-Fructose <=> D-Fructose 6-phosphate. ATP + D-Fructose <=> ADP + D-Fructose 6-phosphate (R00760, EC 2.7.1.4). Catalysed by fructokinase: BL8807_00225, BL8807_10590.
D-Fructose 1-phosphate <=> Glycerone phosphate. D-Fructose 1-phosphate <=> Glycerone phosphate + D-Glyceraldehyde (R02568, EC 4.1.2.13). Catalysed by fructose-bisphosphate aldolase, class II: fbaA.
alpha-D-Glucose <=> beta-D-Glucose (R01602, EC 5.1.3.3). Catalysed by aldose 1-epimerase: BL8807_00125.
beta-D-Glucose <=> beta-D-Glucose 6-phosphate. ATP + beta-D-Glucose <=> ADP + beta-D-Glucose 6-phosphate (R01600, EC 2.7.1.2). Catalysed by glucokinase: BL8807_04365.
beta-D-Glucose <=> beta-D-Glucose 6-phosphate. Polyphosphate + beta-D-Glucose <=> Polyphosphate + beta-D-Glucose 6-phosphate (R02187, EC 2.7.1.63). Catalysed by polyphosphate glucokinase: BL8807_07810.
alpha-D-Glucose <=> Dextrin. Dextrin + H2O <=> D-Glucose + Dextrin (R01791, EC 3.2.1.10). Catalysed by oligo-1,6-glucosidase: BL8807_03655.
alpha-D-Glucose 6-phosphate <=> alpha-D-Glucose. Protein N(pi)-phospho-L-histidine + D-Glucose <=> Protein histidine + alpha-D-Glucose 6-phosphate (R02738, EC 2.7.1.199). Catalysed by sugar PTS system EIIA component: BL8807_02795.
CTP <=> CMP. CTP + H2O <=> CMP + Diphosphate (R00515, EC 3.6.1.-). Catalysed by nucleoside triphosphate pyrophosphatase: BL8807_02775.
CMP <=> Cytidine. CMP + H2O <=> Cytidine + Orthophosphate (R00511, EC 3.1.3.5). Catalysed by 5'-nucleotidase: BL8807_07760.
Uridine <=> Uracil. Uridine + H2O <=> Uracil + D-Ribose (R01080, EC 3.2.2.8). Catalysed by ribosylpyrimidine nucleosidase: BL8807_02170.
Cytidine <=> Cytosine. Cytidine + H2O <=> Cytosine + D-Ribose (R02137, EC 3.2.2.8). Catalysed by ribosylpyrimidine nucleosidase: BL8807_02170.
dCTP <=> dUTP. dCTP + H2O <=> dUTP + Ammonia (R02325, EC 3.5.4.13). Catalysed by dCTP deaminase: BL8807_03740.
dUDP <=> dUMP. ATP + dUMP <=> ADP + dUDP (R02098, EC 2.7.4.9). Catalysed by dTMP kinase: tmk.
dUTP <=> UTP. UTP + Formate <=> dUTP + CO2 + H2O (R11635, EC 1.1.98.6). Catalysed by ribonucleoside-triphosphate reductase (formate): nrdD.
CTP <=> dCTP. CTP + Formate <=> dCTP + CO2 + H2O (R11636, EC 1.1.98.6). Catalysed by ribonucleoside-triphosphate reductase (formate): nrdD.
L-Serine <=> Dehydroalanine. L-Serine <=> Dehydroalanine + H2O (R00590, EC 4.3.1.17). Catalysed by L-serine dehydratase: BL8807_08315.
L-Serine <=> L-Cysteine. L-Serine + Hydrogen sulfide <=> L-Cysteine + H2O (R00891, EC 4.2.1.22). Catalysed by cystathionine beta-synthase: BL8807_07000.
L-Serine <=> 5,10-Methylenetetrahydromethanopterin. L-Serine + 5,6,7,8-Tetrahydromethanopterin <=> 5,10-Methylenetetrahydromethanopterin + Glycine + H2O (R09099, EC 2.1.2.1). Catalysed by glycine hydroxymethyltransferase: BL8807_08105.
Chitobiose <=> N-Acetyl-D-glucosamine. Chitobiose + H2O <=> 2 N-Acetyl-D-glucosamine (R00022, EC 3.2.1.52). Catalysed by beta-N-acetylhexosaminidase: BL8807_08125.
Uroporphyrinogen I <=> Coproporphyrinogen I. Uroporphyrinogen I <=> Coproporphyrinogen I + 4 CO2 (R04972, EC 4.1.1.37). Catalysed by uroporphyrinogen decarboxylase: BL8807_03415.
Hydroxyproline <=> L-1-Pyrroline-3-hydroxy-5-carboxylate. Hydroxyproline + NAD+ <=> L-1-Pyrroline-3-hydroxy-5-carboxylate + NADH + H+ (R03291, EC 1.5.1.2). Catalysed by pyrroline-5-carboxylate reductase: proC.
Hydroxyproline <=> L-1-Pyrroline-3-hydroxy-5-carboxylate. Hydroxyproline + NADP+ <=> L-1-Pyrroline-3-hydroxy-5-carboxylate + NADPH + H+ (R03293, EC 1.5.1.2). Catalysed by pyrroline-5-carboxylate reductase: proC.
alpha-D-Ribose 1-phosphate <=> D-Ribose 5-phosphate (R01057, EC 5.4.2.2). Catalysed by phosphoglucomutase: BL8807_06560.
UMP <=> UTP. UTP + H2O <=> UMP + Diphosphate (R00662, EC 3.6.1.-). Catalysed by nucleoside triphosphate pyrophosphatase: BL8807_02775.
UMP <=> Uridine. UMP + H2O <=> Uridine + Orthophosphate (R00963, EC 3.1.3.5). Catalysed by 5'-nucleotidase: BL8807_07760.
UMP <=> Uracil. UMP + Diphosphate <=> Uracil + 5-Phospho-alpha-D-ribose 1-diphosphate (R00966, EC 2.4.2.9). Catalysed by uracil phosphoribosyltransferase: upp (BL8807_05435).
Thiamin diphosphate <=> Thiamin triphosphate. Thiamin diphosphate + ADP <=> Thiamin triphosphate + AMP (R11319, EC 2.7.4.3). Catalysed by adenylate kinase: BL8807_06395.
Inositol 1-phosphate <=> myo-Inositol. Inositol 1-phosphate + H2O <=> myo-Inositol + Orthophosphate (R01185, EC 3.1.3.25). Catalysed by myo-inositol-1(or 4)-monophosphatase: BL8807_07560.
Menaquinone <=> Menaquinol. Menaquinone + H+ + NADH <=> Menaquinol + NAD+ (R02964, EC 1.6.5.2). Catalysed by NAD(P)H dehydrogenase (quinone): BL8807_10660.
meso-2,6-Diaminoheptanedioate <=> UDP-N-acetylmuramoyl-L-alanyl-gamma-D-glutamyl-meso-2,6-diaminopimelate. ATP + UDP-N-acetylmuramoyl-L-alanyl-D-glutamate + meso-2,6-Diaminoheptanedioate <=> ADP + Orthophosphate + UDP-N-acetylmuramoyl-L-alanyl-gamma-D-glutamyl-meso-2,6-diaminopimelate (R02788, EC 6.3.2.13). Catalysed by UDP-N-acetylmuramoyl-L-alanyl-D-glutamate--2,6-diaminopimelate ligase: BL8807_00140.
UDP-N-acetylmuramoyl-L-alanyl-gamma-D-glutamyl-meso-2,6-diaminopimelate <=> UDP-N-acetylmuramoyl-L-alanyl-D-glutamyl-6-carboxy-L-lysyl-D-alanyl-D-alanine. ATP + UDP-N-acetylmuramoyl-L-alanyl-gamma-D-glutamyl-meso-2,6-diaminopimelate + D-Alanyl-D-alanine <=> ADP + Orthophosphate + UDP-N-acetylmuramoyl-L-alanyl-D-glutamyl-6-carboxy-L-lysyl-D-alanyl-D-alanine (R04617, EC 6.3.2.10). Catalysed by UDP-N-acetylmuramoyl-tripeptide--D-alanyl-D-alanine ligase: murF (BL8807_00275).
UDP-N-acetylmuramoyl-L-alanyl-D-glutamyl-6-carboxy-L-lysyl-D-alanyl-D-alanine <=> Undecaprenyl-diphospho-N-acetylmuramoyl-L-alanyl-D-glutamyl-meso-2,6-diaminopimeloyl-D-alanyl-D-alanine. UDP-N-acetylmuramoyl-L-alanyl-D-glutamyl-6-carboxy-L-lysyl-D-alanyl-D-alanine + di-trans,poly-cis-Undecaprenyl phosphate <=> UMP + Undecaprenyl-diphospho-N-acetylmuramoyl-L-alanyl-D-glutamyl-meso-2,6-diaminopimeloyl-D-alanyl-D-alanine (R05630, EC 2.7.8.13). Catalysed by phospho-N-acetylmuramoyl-pentapeptide-transferase: BL8807_00270.
Undecaprenyl-diphospho-N-acetylmuramoyl-L-alanyl-D-glutamyl-meso-2,6-diaminopimeloyl-D-alanyl-D-alanine <=> Undecaprenyl-diphospho-N-acetylmuramoyl-(N-acetylglucosamine)-L-alanyl-D-glutamyl-meso-2,6-diaminopimeloyl-D-alanyl-D-alanine. Undecaprenyl-diphospho-N-acetylmuramoyl-L-alanyl-D-glutamyl-meso-2,6-diaminopimeloyl-D-alanyl-D-alanine + UDP-N-acetyl-alpha-D-glucosamine <=> Undecaprenyl-diphospho-N-acetylmuramoyl-(N-acetylglucosamine)-L-alanyl-D-glutamyl-meso-2,6-diaminopimeloyl-D-alanyl-D-alanine + UDP (R05032, EC 2.4.1.227). Catalysed by UDP-N-acetylglucosamine--N-acetylmuramyl-(pentapeptide) pyrophosphoryl-undecaprenol N-acetylglucosamine transferase: BL8807_00255.
Sucrose <=> D-Glucose + D-Fructose. Sucrose + H2O <=> D-Fructose + D-Glucose (R00801, EC 3.2.1.10, 3.2.1.20, 3.2.1.26). Catalysed by oligo-1,6-glucosidase: BL8807_03655; alpha-glucosidase: BL8807_03520, BL8807_03565, BL8807_03660, BL8807_04650; beta-fructofuranosidase: BL8807_05635.
Sucrose <=> D-Glucose 1-phosphate. Sucrose + Orthophosphate <=> D-Fructose + D-Glucose 1-phosphate (R00803, EC 2.4.1.7). Catalysed by sucrose phosphorylase: BL8807_04620.
Sucrose <=> D-Fructose. Sucrose + Amylose <=> D-Fructose + Amylose (R01823, EC 2.4.1.4). Catalysed by amylosucrase: BL8807_02540.
Cellobiose <=> D-Glucose. Cellobiose + H2O <=> 2 D-Glucose (R00306, EC 3.2.1.21). Catalysed by beta-glucosidase: BL8807_00855, BL8807_00910, BL8807_00960, BL8807_02400, BL8807_02595, BL8807_03160, BL8807_03215, BL8807_03840, BL8807_03850, BL8807_03885, BL8807_03910, BL8807_03915, BL8807_03935, BL8807_04130, BL8807_04160, BL8807_04185, BL8807_04200, BL8807_04290, BL8807_04590, BL8807_04930, BL8807_10165, BL8807_10170, BL8807_11115, BL8807_11175, BL8807_11255; beta-glucosidase: BL8807_01875, BL8807_03180, BL8807_04690.
Cellodextrin <=> Cellobiose. Cellodextrin + (n-2) H2O <=> (n-2) D-Glucose + Cellobiose (R02887, EC 3.2.1.21). Catalysed by beta-glucosidase: BL8807_00855, BL8807_00910, BL8807_00960, BL8807_02400, BL8807_02595, BL8807_03160, BL8807_03215, BL8807_03840, BL8807_03850, BL8807_03885, BL8807_03910, BL8807_03915, BL8807_03935, BL8807_04130, BL8807_04160, BL8807_04185, BL8807_04200, BL8807_04290, BL8807_04590, BL8807_04930, BL8807_10165, BL8807_10170, BL8807_11115, BL8807_11175, BL8807_11255; beta-glucosidase: BL8807_01875, BL8807_03180, BL8807_04690.
1,3-beta-D-Glucan <=> D-Glucose. 1,3-beta-D-Glucan + H2O <=> D-Glucose + 1,3-beta-D-Glucan (R00308, EC 3.2.1.58). Catalysed by glucan 1,3-beta-glucosidase: BL8807_00930, BL8807_00945.
beta-D-Glucoside <=> D-Glucose. beta-D-Glucoside + H2O <=> D-Glucose + ROH (R03527, EC 3.2.1.21). Catalysed by beta-glucosidase: BL8807_00855, BL8807_00910, BL8807_00960, BL8807_02400, BL8807_02595, BL8807_03160, BL8807_03215, BL8807_03840, BL8807_03850, BL8807_03885, BL8807_03910, BL8807_03915, BL8807_03935, BL8807_04130, BL8807_04160, BL8807_04185, BL8807_04200, BL8807_04290, BL8807_04590, BL8807_04930, BL8807_10165, BL8807_10170, BL8807_11115, BL8807_11175, BL8807_11255; beta-glucosidase: BL8807_01875, BL8807_03180, BL8807_04690.
D-Glucuronolactone <=> D-Glucarate. D-Glucuronolactone + NAD+ + 2 H2O <=> D-Glucarate + NADH + H+ (R02957, EC 1.2.1.3). Catalysed by aldehyde dehydrogenase (NAD+): BL8807_07295.
L-Arabinose <=> L-Ribulose (R01761, EC 5.3.1.4). Catalysed by L-arabinose isomerase: araA (BL8807_02180).
O-Succinyl-L-homoserine <=> 2-Oxobutanoate. O-Succinyl-L-homoserine + H2O <=> 2-Oxobutanoate + Succinate + Ammonia (R00999, EC 2.5.1.48). Catalysed by cystathionine gamma-synthase: BL8807_07005.
O-Succinyl-L-homoserine <=> L-Homocysteine. O-Succinyl-L-homoserine + Hydrogen sulfide <=> L-Homocysteine + Succinate (R01288, EC 2.5.1.48). Catalysed by cystathionine gamma-synthase: BL8807_07005.
Indole-3-acetaldehyde <=> Indole-3-acetate. Indole-3-acetaldehyde + NAD+ + H2O <=> Indole-3-acetate + NADH + H+ (R02678, EC 1.2.1.3). Catalysed by aldehyde dehydrogenase (NAD+): BL8807_07295.
(Indol-3-yl)acetamide <=> Indole-3-acetate. (Indol-3-yl)acetamide + H2O <=> Indole-3-acetate + Ammonia (R03096, EC 3.5.1.4). Catalysed by amidase: BL8807_02620.
Nicotinate D-ribonucleotide <=> Nicotinate. Nicotinate D-ribonucleotide + Diphosphate + ADP + Orthophosphate <=> Nicotinate + 5-Phospho-alpha-D-ribose 1-diphosphate + ATP + H2O + H+ (R01724, EC 6.3.4.21). Catalysed by nicotinate phosphoribosyltransferase: BL8807_02270.
Nicotinate <=> Nicotinamide. Nicotinamide + H2O <=> Nicotinate + Ammonia (R01268, EC 3.5.1.19). Catalysed by nicotinamidase/pyrazinamidase: BL8807_11685.
Nicotinate D-ribonucleotide <=> Deamino-NAD+. Deamino-NAD+ + H2O <=> AMP + Nicotinate D-ribonucleotide (R03004, EC 3.6.1.22). Catalysed by NAD+ diphosphatase: nudC (BL8807_01810).
Nicotinate D-ribonucleotide <=> Nicotinate D-ribonucleoside. Nicotinate D-ribonucleotide + H2O <=> Nicotinate D-ribonucleoside + Orthophosphate (R03346, EC 3.1.3.5). Catalysed by 5'-nucleotidase: BL8807_07760.
NAD+ <=> NADP+. ATP + NAD+ <=> ADP + NADP+ (R00104, EC 2.7.1.23). Catalysed by NAD+ kinase: BL8807_08055.
NAD+ <=> Nicotinamide. NAD+ + Histone N6-acetyl-L-lysine + H2O <=> Nicotinamide + Histone-L-lysine + O-Acetyl-ADP-ribose + H+ (R10633, EC 2.3.1.286). Catalysed by NAD-dependent protein deacetylase/lipoamidase: BL8807_03645.
NAD+ <=> Nicotinamide. NAD+ + Protein N6-acetyl-L-lysine + H2O <=> Nicotinamide + Protein lysine + O-Acetyl-ADP-ribose + H+ (R10634, EC 2.3.1.286). Catalysed by NAD-dependent protein deacetylase/lipoamidase: BL8807_03645.
NAD+ <=> NADP+. NADPH + NAD+ + H+ <=> NADP+ + NADH + H+ (R13176, EC 7.1.1.1). Catalysed by proton-translocating NAD(P)+ transhydrogenase subunit alpha: BL8807_10140, BL8807_10145; proton-translocating NAD(P)+ transhydrogenase subunit beta: BL8807_10135.
dGDP <=> dGTP. dGTP + Pyruvate <=> dGDP + Phosphoenolpyruvate (R01858, EC 2.7.1.40). Catalysed by pyruvate kinase: pyk.
dGDP <=> dGMP. ATP + dGMP <=> ADP + dGDP (R02090, EC 2.7.4.8). Catalysed by guanylate kinase: gmk.

The pathway described above: Metabolic pathways - Bifidobacterium lemurum
KEGG pathway blem01100
